Path2Models BMID000000141444: C5-Branched dibasic acid metabolism
Organism: Bacteroides fragilis (strain ATCC 25285 / NCTC 9343)
5 reactions and 7 genes.
The model assigns no subsystems; reactions are grouped by the KEGG pathway of their KEGG reaction, so a group may be only a fragment of its pathway. Arrows are two-way because the pipeline did not curate directions.

1. R03898, EC 4.2.1.35
   H2O + citraconate(2-) <=> D-erythro-3-methylmalate(2-)  (intracellular)
   Genes: BF3265 or BF3266

2. (2R,3S)-3-methylmalate:NAD+ oxidoreductase, EC 1.1.1.85, 1.1.1.n5
   NADH(2-) + CO(2) + 2-oxobutanoate <=> D-erythro-3-methylmalate(2-) + NAD(+)  (intracellular)
   Genes: BF3263

3. (R)-2-Methylmalate hydro-lyase, EC 4.2.1.35
   H2O + citraconate(2-) <=> D-citramalate(2-)  (intracellular)
   Genes: BF3265 or BF3266

4. pyruvate:pyruvate acetaldehydetransferase (decarboxylating), EC 2.2.1.6, 4.1.3.18
   H(+) + 2 pyruvate <=> CO(2) + 2-acetyllactate  (intracellular)
   Genes: BF3549 or BF3550

5. Itaconate:CoA ligase (ADP-forming), EC 6.2.1.5
   CoA + itaconate(2-) + ATP <=> itaconyl-CoA(5-) + ADP + phosphate  (intracellular)
   Genes: BF2350 or BF2351

Genes: BF3265, BF3266, BF3263, BF3549, BF3550, BF2350, BF2351